Fatty Acid Degradation in an organism or community that the file does not name
Subsystem of 699035.5.PATRIC.KEGGprot.bhi (csbl/cdifficile_diet_interactions), a genome-scale metabolic model of an organism or community that the file does not name. It holds 8 reactions and 17 genes.
The model file names no subsystems; reactions are grouped by the subsystem or pathway that their identifiers have in BiGG, VMH, KEGG or MetaCyc, so a group may be only a fragment of its pathway.
The model names genes by KEGG entries, such as acac:EYQ97_00785. These are probably homologs, not this organism's own genes.

1. Butanoyl-CoA:oxygen 2-oxidoreductase (rxn31412_c), EC 1.3.3.6, 1.3.8.1, 1.3.99.-
   FAD + Butyryl-CoA <=> Crotonyl-CoA + FADH2  (cytosol)
   Genes: acac:EYQ97_00785 or ctc:CTC_01387 or cdf:CD630_10540 or fnu:FN1424 or nth:Nther_1881 or psyt:DSAG12_01122

2. Probable Enoyl-Coa Hydratase/Isomerase (rxn34630_c), EC 4.2.1.-, 4.2.1.17, 4.2.1.55
   H2O + Crotonyl-CoA <=> (S)-3-Hydroxybutyryl-CoA  (cytosol)
   Genes: pdc:CDIF630_00919 or cdc:CD196_0934

3. primary_alcohol:NAD+ oxidoreductase (rxn05871_c), EC 1.1.1.1, 1.1.1.71
   1-Alcohol + NAD <=> NADH + H+ + RCHO  (cytosol)
   Genes: toc:Toce_0214 or pfu:PF0075 or pdc:CDIF630_03291 or cdf:CD630_03340 or pdc:CDIF630_03250

4. Aldehyde:NAD+ oxidoreductase (rxn15053_c), EC 1.2.1.3, 1.2.1.5
   H2O + NAD + RCHO <=> Fatty acid + NADH + 2 H+  (cytosol)
   Genes: cdc:CD196_2070

5. Acetyl-Coa C-Acyltransferase, Putative / 3-Ketoacyl-Coa Thiolase, Putative (rxn31210_c), EC 2.3.1.9
   2 Acetyl-CoA <=> CoA + Acetoacetyl-CoA  (cytosol)
   Genes: cdf:CD630_29700 or cdf:CD630_26760 or cdf:CD630_10590

6. Lauroyl-CoA:(acceptor) 2,3-oxidoreductase (rxn31441_c), EC 1.3.3.6, 1.3.99.-, 1.3.99.13
   (2E)-Dodecenoyl-CoA + FADH2 => Lauroyl-CoA + FAD  (cytosol)
   Genes: psyt:DSAG12_01122

7. Octanoyl-CoA:oxygen 2-oxidoreductase (rxn31439_c), EC 1.3.3.6, 1.3.99.-, 1.3.99.13
   (2E)-Octenoyl-CoA + FADH2 => Octanoyl-CoA + FAD  (cytosol)
   Genes: psyt:DSAG12_01122

8. Decanoyl-CoA:(acceptor) 2,3-oxidoreductase (rxn31451_c), EC 1.3.3.6, 1.3.99.-, 1.3.99.13
   (2E)-Decenoyl-CoA + FADH2 => Decanoyl-CoA + FAD  (cytosol)
   Genes: psyt:DSAG12_01122

Genes: acac:EYQ97_00785, ctc:CTC_01387, cdf:CD630_10540, fnu:FN1424, nth:Nther_1881, psyt:DSAG12_01122, toc:Toce_0214, pfu:PF0075, pdc:CDIF630_03291, cdf:CD630_03340, pdc:CDIF630_03250, cdf:CD630_29700, cdf:CD630_26760, cdf:CD630_10590, pdc:CDIF630_00919, cdc:CD196_0934, cdc:CD196_2070